Cardiolipin Biosynthesis CL(18:1(9Z)/18:0/18:0/18:1(9Z)) (SMP0652561)

Organism: Rattus norvegicus
Category: Metabolite Pathway / Metabolic
Propagated by homology from SMP0214448

Summary:
Cardiolipin (CL) is an important component of the inner mitochondrial membrane where it constitutes about 20% of the total lipid composition. It is essential for the optimal function of numerous enzymes that are involved in mitochondrial energy metabolism (Wikipedia). Cardiolipin biosynthesis occurs mainly in the mitochondria, but there also exists an alternative synthesis route for CDP-diacylglycerol that takes place in the endoplasmic reticulum. This second route may supplement this pathway. All membrane-localized enzymes are coloured dark green in the image. First, dihydroxyacetone phosphate (or glycerone phosphate) from glycolysis is used by the cytosolic enzyme glycerol-3-phosphate dehydrogenase [NAD(+)] to synthesize sn-glycerol 3-phosphate. Second, the mitochondrial outer membrane enzyme glycerol-3-phosphate acyltransferase esterifies an acyl-group to the sn-1 position of sn-glycerol 3-phosphate to form 1-acyl-sn-glycerol 3-phosphate (lysophosphatidic acid or LPA). Third, the enzyme 1-acyl-sn-glycerol-3-phosphate acyltransferase converts LPA into phosphatidic acid (PA or 1,2-diacyl-sn-glycerol 3-phosphate) by esterifying an acyl-group to the sn-2 position of the glycerol backbone. PA is then transferred to the inner mitochondrial membrane to continue cardiolipin synthesis. Fourth, magnesium-dependent phosphatidate cytidylyltransferase catalyzes the conversion of PA into CDP-diacylglycerol. Fifth, CDP-diacylglycerol--glycerol-3-phosphate 3-phosphatidyltransferase synthesizes phosphatidylglycerophosphate (PGP). Sixth, phosphatidylglycerophosphatase and protein-tyrosine phosphatase dephosphorylates PGP to form phosphatidylglycerol (PG). Last, cardiolipin synthase catalyzes the synthesis of cardiolipin by transferring a phosphatidyl group from a second CDP-diacylglycerol to PG. It requires a divalent metal cation cofactor.

References:
PMID 15057822, PMID 22673903, PMID 15489334, PMID 15632090